Starch and sucrose metabolism in an organism or community that the file does not name
Subsystem of 1496.6005.PATRIC.KEGGprot.bhi (csbl/cdifficile_diet_interactions), a genome-scale metabolic model of an organism or community that the file does not name. It holds 16 reactions and 38 genes.
The model file names no subsystems; reactions are grouped by the subsystem or pathway that their identifiers have in BiGG, VMH, KEGG or MetaCyc, so a group may be only a fragment of its pathway.
Gene identifiers with a prefix, such as rum:CK1_30570, appear to be sequence matches in KEGG and can belong to other species.

- Sucrose + Protein N-pros-phosphohistidine <=> 6-Phosphosucrose + Protein histidine in the cytosol. R06212 (EC 2.7.1.69), encoded by rum:CK1_30570 or cdc:CD196_0425 or lack:FLP15_11705 or wjo:FOL01_1160 or ljh:LJP_1694c.
- H2O + 6-Phosphosucrose <=> D-glucose-6-phosphate + D-Fructose in the cytosol. Beta-Fructofuranosidase (EC 3.2.1.26), encoded by bcoh:BC6307_05690.
- TRHL + Protein N-pros-phosphohistidine <=> Trehalose 6-phosphate + Protein histidine in the cytosol. rxn11965 (EC 2.7.1.69), encoded by cpas:Clopa_0496 or lali:LA20249_07655 or cdf:CD630_30270 or cdc:CD196_2357 or pdc:CDIF630_03341 or cpat:CLPA_c03700 or cdf:CD630_31030.
- Trehalose 6-phosphate + H2O <=> ALPHA-D-GLUCOSE + 6-O-phosphonato-alpha-D-glucopyranose in the cytosol. Alpha,Alpha-Trehalose-6-Phosphate Phosphoglucohydrolase (EC 3.2.1.122), encoded by cdc:CD196_2354 or csr:Cspa_c24090 or cdf:CD630_08640 or cdf:CD630_30910 or cdc:CD196_2847 or pdc:CDIF630_01494 or elp:P12B_c3817.
- maltose-6-phosphate + H2O <=> ALPHA-D-GLUCOSE + 6-O-phosphonato-alpha-D-glucopyranose in the cytosol. Maltose-6'-phosphate 6-phosphoglucohydrolase (EC 3.2.1.122), encoded by cdc:CD196_2354 or cdf:CD630_08640 or cdc:CD196_2847 or pdc:CDIF630_01494 or elp:P12B_c3817.
- beta-D-Glucose 1-phosphate + ALPHA-D-GLUCOSE => Maltose + Phosphate in the cytosol. Maltose:phosphate 1-beta-D-glucosyltransferase (EC 2.4.1.8), encoded by cdf:CD630_21880.
- Maltose + Protein N-pros-phosphohistidine <=> maltose-6-phosphate + Protein histidine in the cytosol. Protein-N(pai)-phosphohistidine:sugar N(pai)-phosphotransferase (EC 2.7.1.69), encoded by cdc:CD196_2848 or cdf:CD630_25100 or cdf:CD630_30270 or cdc:CD196_2357 or pdc:CDIF630_03341 or cdc:CD196_1199 or cdf:CD630_31030 or cdf:CD630_30300.
- H2O + Maltose <=> 2 ALPHA-D-GLUCOSE in the cytosol. maltose glucohydrolase (EC 3.2.1.20), encoded by bif:N288_07385 or cdc:CD196_0424.
- beta-D-Glucose 1-phosphate + ALPHA-D-GLUCOSE => Phosphate + TRHL in the cytosol. Alpha,Alpha-Trehalose:Orthophosphate Beta-D-Glucosyltransferase (EC 2.4.1.64), encoded by cdf:CD630_31290.
- H2O + Sucrose <=> FRUCTOSE + ALPHA-D-GLUCOSE in the cytosol. R06088 (EC 3.2.1.20, 3.2.1.26, 3.2.1.48), encoded by bcoh:BC6307_05690 or bif:N288_07385 or cdc:CD196_0424.
- ATP + FRUCTOSE <=> ADP + H+ + 6-O-phosphonato-beta-D-fructofuranose in the cytosol. Hexokinase (EC 2.7.1.1, 2.7.1.4), encoded by cdf:CD630_18060.
- ATP + Glucose-1-phosphate => ADPglucose + PPi in the cytosol. Adenosine Diphosphate Glucose Pyrophosphorylase (EC 2.7.7.27), encoded by cdf:CD630_08820 or cdc:CD196_0833.
- beta-D-Glucose 1-phosphate <=> beta-D-Glucose 6-phosphate in the cytosol. beta-D-Glucose 1-phosphate 1,6-phosphomutase (EC 5.4.2.6), encoded by cdc:CD196_2925 or cdf:CD630_21890 or cbe:Cbei_1772.
- Amylose + Glucose-1-phosphate <=> Starch + Phosphate in the cytosol. 1,4-alpha-D-Glucan:orthophosphate alpha-D-glucosyltransferase (EC 2.4.1.1), encoded by cdc:CD196_0835 or theu:HPC62_18380.
- D-Glucoside + H2O <=> ROH + D-Glucose in the cytosol. D-Glucoside glucohydrolase (EC 3.2.1.21), encoded by noa:BKM31_32915 or now:GBF35_11770.
- CELB + H2O <=> 2 beta-D-Glucose in the cytosol. Cellobiose Glucohydrolase (EC 3.2.1.21), encoded by noa:BKM31_32915 or now:GBF35_11770.